Galagan2015 (erolkavvas/iEK1011_materials): Citric acid cycle
Organism: Mycobacterium tuberculosis H37Rv
12 reactions and 23 genes.

reaction | equation | compartment | EC | gene rule | PMID
succinate-CoA ligase | SUCCOA + PI + ADP <-> ATP + SUCC + COA | cytoplasm | - | sucD and sucC | -
probable succinate dehydrogenase, sdhABCD OR probable fumarate reductase, frdABCD | SUCC + FAD <-> FUM + FADH2 | cytoplasm | - | (sdhA and sdhB and sdhC and sdhD) or (frdA and frdB and frdC and frdD) | -
fumarate hydratase | FUM <-> MAL | cytoplasm | - | fum | -
malate dehydrogenase | MAL + NAD <-> NADH + OA | cytoplasm | - | mdh | -
citrate synthasev citA, gltA1, gltA2 | ACCOA + OA -> COA + CIT | cytoplasm | - | gltA2 or citA or prpC | -
Aconitase | CIT <-> CISACONITATE | cytoplasm | - | acn | -
Aconitase | CISACONITATE <-> ICIT | cytoplasm | - | acn | -
isocitrate dehydrogenase (NADP), icd1, icd2 | ICIT + NADP -> AKG + NADPH + CO2 | cytoplasm | - | icd1 or icd2 | -
Alpha-Ketoglutarate decarboxylase kgd (menD, sucA) | AKG -> SUCCSAL + CO2 | cytoplasm | - | Rv1248c or menD | -
citrate lyase | CIT -> OA + AC | cytoplasm | - | Rv3075c | -
phosphoenolpyruvate carboxykinase (GTP) pckA | PEP + CO2 + GDP <-> GTP + OA | cytoplasm | - | pckA | -
pyruvate carboxylase | BIOTIN_CO2 + PYR -> 0.999 BIOT + OA | cytoplasm | - | pca | -

Genes: gltA2, citA, prpC, acn, icd1, icd2, Rv1248c, menD, sucD, sucC, fum, mdh, Rv3075c, pca, pckA, sdhA, sdhB, sdhC, sdhD, frdA, frdB, frdC, frdD